Glycosphingolipid biosynthesis - ganglio series in Yersinia pestis (strain Z176003)
Subsystem of Path2Models BMID000000141048, a genome-scale metabolic model of Yersinia pestis (strain Z176003). It holds 2 reactions and 1 gene.
The model assigns no subsystems; reactions are grouped by the KEGG pathway of their KEGG reaction, so a group may be only a fragment of its pathway. Arrows are two-way because the pipeline did not curate directions.

- H(+) + UDP + beta-D-GalNAc-(1->4)-[alpha-Neu5Ac-(2->3)]-beta-D-Gal-(1->4)-beta-D-Glc-(1<->1')-Cer <=> UDP-N-acetyl-alpha-D-galactosamine + alpha-N-acetylneuraminyl-(2->3)-alpha-D-galactosyl-(1->4)-beta-D-glucosyl-(1<->1)-ceramide in the intracellular. (N-Acetylneuraminyl)-galactosylglucosylceramide N-acetylgalactosaminyltransferase (EC 2.4.1.165, 2.4.1.92), encoded by YPZ3_2326.
- H2O + beta-D-GalNAc-(1->4)-[alpha-Neu5Ac-(2->3)]-beta-D-Gal-(1->4)-beta-D-Glc-(1<->1')-Cer <=> N-acetyl-D-galactosamine + alpha-N-acetylneuraminyl-(2->3)-alpha-D-galactosyl-(1->4)-beta-D-glucosyl-(1<->1)-ceramide in the intracellular. N-Acetyl-D-galactosaminyl-(N-acetylneuraminyl)-D-galactosyl-D- glucosylceramide N-acetylhexosaminohydrolase (EC 3.2.1.52), encoded by YPZ3_2326.